795 (SBRG/Pseudomonas_putida_GEMs): Aromatic Compound degradation
Organism: an organism or community that the file does not name
4 reactions and 5 genes.
The model file names no subsystems; reactions are grouped by the subsystem or pathway that their identifiers have in BiGG, VMH, KEGG or MetaCyc, so a group may be only a fragment of its pathway.

1. Benzyl alcohol dehydrogenase, EC 1.1.1.90
   Benzyl alcohol + NAD+ → Benzaldehyde + H+ + NADH  (cytosol)
   Genes: pWW0_128

2. Benzaldehyde dehydrogenase, EC 1.2.1.28, 1.2.1.29
   Benzaldehyde + H2O + NAD+ → Benzoate + 2 H+ + NADH  (cytosol)
   Genes: pWW0_131

3. vanillinNAD oxidoreductase 4hbald, EC 1.2.1.67
   4-Hydroxybenzaldehyde + H2O + NAD+ → 4-Hydroxybenzoate + 2 H+ + NADH  (cytosol)
   Genes: PP_3357

4. Benzylsuccinyl-CoA dehydrogenase
   Benzylsuccinyl-CoA + FAD → FADH2 + E-Phenylitaconyl-CoA  (cytosol)
   Genes: 12633_01789 or 12633_03377